A KEGG organism pathway
Organism: Adhaeribacter radiodurans (Prokaryotes > Bacteria > Bacteroidota > Adhaeribacter)
Derived from the reference map by orthology, which does not show that the pathway is active here.

## Reaction sequence 1
1) L-Glutamate => L-Glutamyl-tRNA(Glu). tRNA(Glu) + L-Glutamate + ATP <=> L-Glutamyl-tRNA(Glu) + Diphosphate + AMP (R05578, EC 6.1.1.17). Catalysed by glutamyl-tRNA synthetase: HUW48_24575.
2) L-Glutamyl-tRNA(Glu) => (S)-4-Amino-5-oxopentanoate. L-Glutamyl-tRNA(Glu) + NADPH + H+ <=> (S)-4-Amino-5-oxopentanoate + tRNA(Glu) + NADP+ (R04109, EC 1.2.1.70). Catalysed by glutamyl-tRNA reductase: HUW48_00735, HUW48_06555.
3) (S)-4-Amino-5-oxopentanoate => 5-Aminolevulinate. 5-Aminolevulinate <=> (S)-4-Amino-5-oxopentanoate (R02272, EC 5.4.3.8). Catalysed by glutamate-1-semialdehyde 2,1-aminomutase: hemL (HUW48_13530).
4) 5-Aminolevulinate => Porphobilinogen. 2 5-Aminolevulinate <=> Porphobilinogen + 2 H2O (R00036, EC 4.2.1.24). Catalysed by porphobilinogen synthase: hemB (HUW48_02865).
5) Porphobilinogen => Hydroxymethylbilane. 4 Porphobilinogen + H2O <=> Hydroxymethylbilane + 4 Ammonia (R00084, EC 2.5.1.61). Catalysed by hydroxymethylbilane synthase: hemC (HUW48_03690).
6) Hydroxymethylbilane => Uroporphyrinogen III. Hydroxymethylbilane <=> Uroporphyrinogen III + H2O (R03165, EC 4.2.1.75). Catalysed by uroporphyrinogen-III synthase: HUW48_02050.
7) Uroporphyrinogen III => Coproporphyrinogen III. Uroporphyrinogen III <=> Coproporphyrinogen III + 4 CO2 (R03197, EC 4.1.1.37). Catalysed by uroporphyrinogen decarboxylase: hemE (HUW48_01670).
8) Coproporphyrinogen III => Protoporphyrinogen IX. Coproporphyrinogen III + Oxygen <=> Protoporphyrinogen IX + 2 CO2 + 2 H2O (R03220, EC 1.3.3.3). Catalysed by coproporphyrinogen III oxidase: hemF (HUW48_12010). Alternatively: Coproporphyrinogen III + 2 S-Adenosyl-L-methionine <=> Protoporphyrinogen IX + 2 CO2 + 2 L-Methionine + 2 5'-Deoxyadenosine (R06895, EC 1.3.98.3). Catalysed by oxygen-independent coproporphyrinogen III oxidase: hemN (HUW48_00835).
9) Protoporphyrinogen IX => Protoporphyrin. Protoporphyrinogen IX + 3 Acceptor <=> Protoporphyrin + 3 Reduced acceptor (R12605, EC 1.3.99.-). Catalysed by protoporphyrinogen IX oxidase: HUW48_01830.
10) Protoporphyrin => Heme. Protoporphyrin + Fe2+ <=> Heme + 2 H+ (R00310, EC 4.98.1.1). Catalysed by protoporphyrin/coproporphyrin ferrochelatase: hemH (HUW48_02725).

## Reaction sequence 2 (genes listed for only part of it)
1) GTP => Formamidopyrimidine nucleoside triphosphate. GTP + H2O <=> Formamidopyrimidine nucleoside triphosphate (R00428, EC 3.5.4.16). Catalysed by GTP cyclohydrolase IA: folE (HUW48_06100), folE (HUW48_09190).
2) Formamidopyrimidine nucleoside triphosphate => 2,5-Diaminopyrimidine nucleoside triphosphate. Formamidopyrimidine nucleoside triphosphate + H2O <=> 2,5-Diaminopyrimidine nucleoside triphosphate + Formate (R05046, EC 3.5.4.16). Catalysed by GTP cyclohydrolase IA: folE.
3) 2,5-Diaminopyrimidine nucleoside triphosphate <=> 2,5-Diamino-6-(5'-triphosphoryl-3',4'-trihydroxy-2'-oxopentyl)-amino-4-oxopyrimidine (R05048, EC 3.5.4.16). Catalysed by GTP cyclohydrolase IA: folE.
4) 2,5-Diamino-6-(5'-triphosphoryl-3',4'-trihydroxy-2'-oxopentyl)-amino-4-oxopyrimidine => 7,8-Dihydroneopterin 3'-triphosphate. 7,8-Dihydroneopterin 3'-triphosphate + H2O <=> 2,5-Diamino-6-(5'-triphosphoryl-3',4'-trihydroxy-2'-oxopentyl)-amino-4-oxopyrimidine (R04639, EC 3.5.4.16). Catalysed by GTP cyclohydrolase IA: folE.
5) 7,8-Dihydroneopterin 3'-triphosphate => Dihydroneopterin phosphate. Reaction R04638. No gene is listed for this step.
6) Dihydroneopterin phosphate => 7,8-Dihydroneopterin. Reaction R04621. No gene is listed for this step.
- Alternative to steps 5-6: 7,8-Dihydroneopterin 3'-triphosphate => 7,8-Dihydroneopterin. 7,8-Dihydroneopterin 3'-triphosphate + 3 H2O <=> 7,8-Dihydroneopterin + 3 Orthophosphate (R04620, EC 3.1.3.1). Catalysed by alkaline phosphatase D: HUW48_05590.
7) 7,8-Dihydroneopterin => 6-(Hydroxymethyl)-7,8-dihydropterin. 7,8-Dihydroneopterin <=> Glycolaldehyde + 6-(Hydroxymethyl)-7,8-dihydropterin (R03504, EC 4.1.2.25). Catalysed by 7,8-dihydroneopterin aldolase/epimerase/oxygenase: folB (HUW48_12965).
8) 6-(Hydroxymethyl)-7,8-dihydropterin => 6-Hydroxymethyl-7,8-dihydropterin diphosphate. ATP + 6-(Hydroxymethyl)-7,8-dihydropterin <=> AMP + 6-Hydroxymethyl-7,8-dihydropterin diphosphate (R03503, EC 2.7.6.3). Catalysed by 2-amino-4-hydroxy-6-hydroxymethyldihydropteridine diphosphokinase: folK (HUW48_17035).
9) From the product of step 7: 6-(Hydroxymethyl)-7,8-dihydropterin => Dihydropteroate. 6-(Hydroxymethyl)-7,8-dihydropterin + 4-Aminobenzoate <=> Dihydropteroate + H2O (R03066, EC 2.5.1.15). Catalysed by dihydropteroate synthase: folP (HUW48_18280).
10) From the product of step 8: 6-Hydroxymethyl-7,8-dihydropterin diphosphate => Dihydropteroate. 6-Hydroxymethyl-7,8-dihydropterin diphosphate + 4-Aminobenzoate <=> Diphosphate + Dihydropteroate (R03067, EC 2.5.1.15). Catalysed by dihydropteroate synthase: folP.
11) Dihydropteroate => Dihydrofolate. ATP + Dihydropteroate + L-Glutamate <=> ADP + Orthophosphate + Dihydrofolate (R02237, EC 6.3.2.12, 6.3.2.17). Catalysed by dihydrofolate synthase / folylpolyglutamate synthase: HUW48_10420.
12) Dihydrofolate <=> Tetrahydrofolate. Tetrahydrofolate + NAD+ <=> Dihydrofolate + NADH + H+ (R00936, EC 1.5.1.3). Catalysed by dihydrofolate reductase: HUW48_14615. Alternatively: Tetrahydrofolate + NADP+ <=> Dihydrofolate + NADPH + H+ (R00939, EC 1.5.1.3). Catalysed by dihydrofolate reductase: HUW48_14615.

## Reaction sequence 3
1) UMP <=> UDP. ATP + UMP <=> ADP + UDP (R00158, EC 2.7.4.22). Catalysed by uridylate kinase: HUW48_20660.
2) UDP <=> UTP. ATP + UDP <=> ADP + UTP (R00156, EC 2.7.4.6). Catalysed by nucleoside-diphosphate kinase: HUW48_02965.
3) UTP => CTP. ATP + UTP + Ammonia <=> ADP + Orthophosphate + CTP (R00571, EC 6.3.4.2). Catalysed by CTP synthase: HUW48_08030. Alternatively: ATP + UTP + L-Glutamine + H2O <=> ADP + Orthophosphate + CTP + L-Glutamate (R00573, EC 6.3.4.2). Catalysed by CTP synthase: HUW48_08030.
4) CTP <=> CDP. ATP + CDP <=> ADP + CTP (R00570, EC 2.7.4.6). Catalysed by nucleoside-diphosphate kinase: HUW48_02965.

## Reaction sequence 4
1) L-Valine <=> 3-Methyl-2-oxobutanoic acid. L-Valine + 2-Oxoglutarate <=> 3-Methyl-2-oxobutanoic acid + L-Glutamate (R01214, EC 2.6.1.42). Catalysed by branched-chain amino acid aminotransferase: HUW48_01110, HUW48_11530, HUW48_19580.
2) 3-Methyl-2-oxobutanoic acid => 2-Dehydropantoate. 5,10-Methylenetetrahydrofolate + 3-Methyl-2-oxobutanoic acid + H2O <=> Tetrahydrofolate + 2-Dehydropantoate (R01226, EC 2.1.2.11). Catalysed by 3-methyl-2-oxobutanoate hydroxymethyltransferase: panB (HUW48_01640).
3) 2-Dehydropantoate => (R)-Pantoate. (R)-Pantoate + NADP+ <=> 2-Dehydropantoate + NADPH + H+ (R02472, EC 1.1.1.169). Catalysed by 2-dehydropantoate 2-reductase: HUW48_00945.
4) New starting compound: L-Aspartate => beta-Alanine. L-Aspartate <=> beta-Alanine + CO2 (R00489, EC 4.1.1.11). Catalysed by aspartate 1-decarboxylase: HUW48_24615.
5) (R)-Pantoate + beta-Alanine => Pantothenate. ATP + (R)-Pantoate + beta-Alanine <=> AMP + Diphosphate + Pantothenate (R02473, EC 6.3.2.1). Catalysed by pantoate--beta-alanine ligase: HUW48_24610.

## Reaction sequence 5
1) Pantothenate => D-4'-Phosphopantothenate. ATP + Pantothenate <=> ADP + D-4'-Phosphopantothenate (R03018, EC 2.7.1.33). Catalysed by type III pantothenate kinase: HUW48_25425.
2) D-4'-Phosphopantothenate => (R)-4'-Phosphopantothenoyl-L-cysteine. CTP + D-4'-Phosphopantothenate + L-Cysteine <=> CMP + Diphosphate + (R)-4'-Phosphopantothenoyl-L-cysteine (R04231, EC 6.3.2.5). Catalysed by phosphopantothenoylcysteine decarboxylase / phosphopantothenate---cysteine ligase: HUW48_04835.
3) (R)-4'-Phosphopantothenoyl-L-cysteine => Pantetheine 4'-phosphate. (R)-4'-Phosphopantothenoyl-L-cysteine <=> Pantetheine 4'-phosphate + CO2 (R03269, EC 4.1.1.36). Catalysed by phosphopantothenoylcysteine decarboxylase: HUW48_04830; phosphopantothenoylcysteine decarboxylase / phosphopantothenate---cysteine ligase: HUW48_04835.
4) Pantetheine 4'-phosphate => Dephospho-CoA. ATP + Pantetheine 4'-phosphate <=> Diphosphate + Dephospho-CoA (R03035, EC 2.7.7.3). Catalysed by pantetheine-phosphate adenylyltransferase: coaD (HUW48_10905).
5) Dephospho-CoA => CoA. ATP + Dephospho-CoA <=> ADP + CoA (R00130, EC 2.7.1.24). Catalysed by dephospho-CoA kinase: HUW48_16400.

## Reaction sequence 6
1) Pimeloyl-[acyl-carrier protein] => 8-Amino-7-oxononanoate. Pimeloyl-[acyl-carrier protein] + L-Alanine <=> 8-Amino-7-oxononanoate + Acyl-carrier protein + CO2 (R10124, EC 2.3.1.47). Catalysed by 8-amino-7-oxononanoate synthase: HUW48_05325, HUW48_19050.
2) New starting compound: Pimeloyl-CoA => 8-Amino-7-oxononanoate. Pimeloyl-CoA + L-Alanine <=> 8-Amino-7-oxononanoate + CoA + CO2 (R03210, EC 2.3.1.47). Catalysed by 8-amino-7-oxononanoate synthase: HUW48_05325, HUW48_19050.
3) 8-Amino-7-oxononanoate => 7,8-Diaminononanoate. S-Adenosyl-L-methionine + 8-Amino-7-oxononanoate <=> S-Adenosyl-4-methylthio-2-oxobutanoate + 7,8-Diaminononanoate (R03231, EC 2.6.1.62). Catalysed by adenosylmethionine---8-amino-7-oxononanoate aminotransferase: bioA (HUW48_05315).
4) 7,8-Diaminononanoate => Dethiobiotin. ATP + 7,8-Diaminononanoate + CO2 <=> ADP + Orthophosphate + Dethiobiotin (R03182, EC 6.3.3.3). Catalysed by dethiobiotin synthetase: bioD (HUW48_05320).
5) Dethiobiotin => Biotin. Dethiobiotin + Sulfur donor + 2 S-Adenosyl-L-methionine + 2 e- + 2 H+ <=> Biotin + 2 L-Methionine + 2 5'-Deoxyadenosine (R01078, EC 2.8.1.6). Catalysed by biotin synthase: bioB (HUW48_05330).

## Reaction sequence 7
1) IMP => N6-(1,2-Dicarboxyethyl)-AMP. GTP + IMP + L-Aspartate <=> GDP + Orthophosphate + N6-(1,2-Dicarboxyethyl)-AMP (R01135, EC 6.3.4.4). Catalysed by adenylosuccinate synthase: HUW48_21075.
2) N6-(1,2-Dicarboxyethyl)-AMP => AMP. N6-(1,2-Dicarboxyethyl)-AMP <=> Fumarate + AMP (R01083, EC 4.3.2.2). Catalysed by adenylosuccinate lyase: purB (HUW48_21005).
3) AMP => ADP. ATP + AMP <=> 2 ADP (R00127, EC 2.7.4.3). Catalysed by adenylate kinase: HUW48_05770.
4) ADP => ATP. ATP + NDP <=> ADP + Nucleoside triphosphate (R00331, EC 2.7.4.6). Catalysed by nucleoside-diphosphate kinase: HUW48_02965.

## Reaction sequence 8
1) Octanoyl-[acp] => [Lipoyl-carrier protein E2]-N6-octanoyl-L-lysine. Octanoyl-[acp] + Lipoyl-carrier protein E2 <=> [Lipoyl-carrier protein E2]-N6-octanoyl-L-lysine + Acyl-carrier protein (R12427, EC 2.3.1.181). Catalysed by lipoyl(octanoyl) transferase: lipB (HUW48_02030).
2) [Lipoyl-carrier protein E2]-N6-octanoyl-L-lysine => Enzyme N6-(dihydrolipoyl)lysine. [Lipoyl-carrier protein E2]-N6-octanoyl-L-lysine + [Fe-S] cluster scaffold protein carrying a [4Fe-4S]2+ cluster + 2 S-Adenosyl-L-methionine + 2 Reduced [2Fe-2S] ferredoxin + 8 H+ <=> Enzyme N6-(dihydrolipoyl)lysine + [Fe-S] cluster scaffold protein + 2 Hydrogen sulfide + 4 Fe2+ + 2 L-Methionine + 2 5'-Deoxyadenosine + 2 Oxidized [2Fe-2S] ferredoxin (R12423, EC 2.8.1.8). Catalysed by lipoyl synthase: lipA (HUW48_20145).
3) From the substrate of step 1: Octanoyl-[acp] => [Glycine cleavage system H]-N6-octanoyl-L-lysine. Octanoyl-[acp] + Glycine cleavage system H <=> [Glycine cleavage system H]-N6-octanoyl-L-lysine + Acyl-carrier protein (R12428, EC 2.3.1.181). Catalysed by lipoyl(octanoyl) transferase: lipB.
4) [Glycine cleavage system H]-N6-octanoyl-L-lysine => Dihydrolipoylprotein. [Glycine cleavage system H]-N6-octanoyl-L-lysine + [Fe-S] cluster scaffold protein carrying a [4Fe-4S]2+ cluster + 2 S-Adenosyl-L-methionine + 2 Reduced [2Fe-2S] ferredoxin + 8 H+ <=> Dihydrolipoylprotein + [Fe-S] cluster scaffold protein + 2 Hydrogen sulfide + 4 Fe2+ + 2 L-Methionine + 2 5'-Deoxyadenosine + 2 Oxidized [2Fe-2S] ferredoxin (R12424, EC 2.8.1.8). Catalysed by lipoyl synthase: lipA.

## Reaction sequence 9 (genes listed for only part of it)
1) GTP => 2,5-Diamino-6-(5-phospho-D-ribosylamino)pyrimidin-4(3H)-one. GTP + 4 H2O <=> Formate + 2,5-Diamino-6-(5-phospho-D-ribosylamino)pyrimidin-4(3H)-one + 2 Orthophosphate (R00425, EC 3.5.4.25). Catalysed by 3,4-dihydroxy 2-butanone 4-phosphate synthase / GTP cyclohydrolase II: HUW48_15645.
2) 2,5-Diamino-6-(5-phospho-D-ribosylamino)pyrimidin-4(3H)-one => 5-Amino-6-(5'-phosphoribosylamino)uracil. 2,5-Diamino-6-(5-phospho-D-ribosylamino)pyrimidin-4(3H)-one + H2O <=> 5-Amino-6-(5'-phosphoribosylamino)uracil + Ammonia (R03459, EC 3.5.4.26). Catalysed by diaminohydroxyphosphoribosylaminopyrimidine deaminase / 5-amino-6-(5-phosphoribosylamino)uracil reductase: ribD (HUW48_25870).
3) 5-Amino-6-(5'-phosphoribosylamino)uracil => 5-Amino-6-(5'-phospho-D-ribitylamino)uracil. 5-Amino-6-(5'-phospho-D-ribitylamino)uracil + NADP+ <=> 5-Amino-6-(5'-phosphoribosylamino)uracil + NADPH + H+ (R03458, EC 1.1.1.193). Catalysed by diaminohydroxyphosphoribosylaminopyrimidine deaminase / 5-amino-6-(5-phosphoribosylamino)uracil reductase: ribD.
4) 5-Amino-6-(5'-phospho-D-ribitylamino)uracil => 5-Amino-6-(1-D-ribitylamino)uracil. Reaction R07280. No gene is listed for this step.
5) New starting compound: D-Ribulose 5-phosphate => L-3,4-Dihydroxybutan-2-one 4-phosphate. D-Ribulose 5-phosphate <=> L-3,4-Dihydroxybutan-2-one 4-phosphate + Formate (R07281, EC 4.1.99.12). Catalysed by 3,4-dihydroxy 2-butanone 4-phosphate synthase / GTP cyclohydrolase II: HUW48_15645.
6) 5-Amino-6-(1-D-ribitylamino)uracil + L-3,4-Dihydroxybutan-2-one 4-phosphate => 6,7-Dimethyl-8-(D-ribityl)lumazine. 5-Amino-6-(1-D-ribitylamino)uracil + L-3,4-Dihydroxybutan-2-one 4-phosphate <=> 6,7-Dimethyl-8-(D-ribityl)lumazine + 2 H2O + Orthophosphate (R04457, EC 2.5.1.78). Catalysed by 6,7-dimethyl-8-ribityllumazine synthase: HUW48_25395.
7) 6,7-Dimethyl-8-(D-ribityl)lumazine => Riboflavin. 2 6,7-Dimethyl-8-(D-ribityl)lumazine <=> Riboflavin + 5-Amino-6-(1-D-ribitylamino)uracil (R00066, EC 2.5.1.9). Catalysed by riboflavin synthase: HUW48_12050.
8) Riboflavin => FMN. ATP + Riboflavin <=> ADP + FMN (R00549, EC 2.7.1.26). Catalysed by riboflavin kinase / FMN adenylyltransferase: HUW48_07425.
9) FMN => FAD. ATP + FMN <=> Diphosphate + FAD (R00161, EC 2.7.7.2). Catalysed by riboflavin kinase / FMN adenylyltransferase: HUW48_07425.

## Reaction sequence 10 (genes listed for only part of it)
1) Chorismate <=> Isochorismate. Reaction R01717. No gene is listed for this step.
2) Isochorismate => 2-Succinyl-5-enolpyruvyl-6-hydroxy-3-cyclohexene-1-carboxylate. Isochorismate + 2-Oxoglutarate <=> 2-Succinyl-5-enolpyruvyl-6-hydroxy-3-cyclohexene-1-carboxylate + CO2 (R08165, EC 2.2.1.9). Catalysed by 2-succinyl-5-enolpyruvyl-6-hydroxy-3-cyclohexene-1-carboxylate synthase: menD (HUW48_11055).
3) 2-Succinyl-5-enolpyruvyl-6-hydroxy-3-cyclohexene-1-carboxylate => (1R,6R)-6-Hydroxy-2-succinylcyclohexa-2,4-diene-1-carboxylate. Reaction R08166. No gene is listed for this step.
4) (1R,6R)-6-Hydroxy-2-succinylcyclohexa-2,4-diene-1-carboxylate => 2-Succinylbenzoate. 2-Succinylbenzoate + H2O <=> (1R,6R)-6-Hydroxy-2-succinylcyclohexa-2,4-diene-1-carboxylate (R04031, EC 4.2.1.113). Catalysed by o-succinylbenzoate synthase: HUW48_10810.
5) 2-Succinylbenzoate => 2-Succinylbenzoyl-CoA. ATP + 2-Succinylbenzoate + CoA <=> AMP + Diphosphate + 2-Succinylbenzoyl-CoA (R04030, EC 6.2.1.26). Catalysed by o-succinylbenzoate---CoA ligase: HUW48_11075.
6) 2-Succinylbenzoyl-CoA => 1,4-Dihydroxy-2-naphthoyl-CoA. 2-Succinylbenzoyl-CoA <=> 1,4-Dihydroxy-2-naphthoyl-CoA + H2O (R07263, EC 4.1.3.36). Catalysed by naphthoate synthase: menB (HUW48_11070).
7) 1,4-Dihydroxy-2-naphthoyl-CoA => 1,4-Dihydroxy-2-naphthoate. 1,4-Dihydroxy-2-naphthoyl-CoA + H2O <=> 1,4-Dihydroxy-2-naphthoate + CoA (R07262, EC 3.1.2.28). Catalysed by 1,4-dihydroxy-2-naphthoyl-CoA hydrolase: HUW48_11045.
8) 1,4-Dihydroxy-2-naphthoate + all-trans-Polyprenyl diphosphate => Demethylmenaquinol. all-trans-Polyprenyl diphosphate + 1,4-Dihydroxy-2-naphthoate <=> Demethylmenaquinol + Diphosphate + CO2 (R10757, EC 2.5.1.74). Catalysed by 1,4-dihydroxy-2-naphthoate polyprenyltransferase: HUW48_20915.
9) Demethylmenaquinol => Menaquinol. Demethylmenaquinol + S-Adenosyl-L-methionine <=> Menaquinol + S-Adenosyl-L-homocysteine (R09736, EC 2.1.1.163). Catalysed by demethylmenaquinone methyltransferase / 2-methoxy-6-polyprenyl-1,4-benzoquinol methylase: ubiE (HUW48_07810).

## Reaction sequence 11 (genes listed for only part of it)
1) L-Tryptophan => L-Formylkynurenine. L-Tryptophan + Oxygen <=> L-Formylkynurenine (R00678, EC 1.13.11.11). Catalysed by tryptophan 2,3-dioxygenase: HUW48_11820.
2) L-Formylkynurenine => L-Kynurenine. Reaction R01959. No gene is listed for this step.
3) L-Kynurenine => 3-Hydroxy-L-kynurenine. L-Kynurenine + Oxygen + NADPH + H+ <=> 3-Hydroxy-L-kynurenine + NADP+ + H2O (R01960, EC 1.14.13.9). Catalysed by kynurenine 3-monooxygenase: HUW48_17185.
4) 3-Hydroxy-L-kynurenine => 3-Hydroxyanthranilate. 3-Hydroxy-L-kynurenine + H2O <=> 3-Hydroxyanthranilate + L-Alanine (R02668, EC 3.7.1.3). Catalysed by kynureninase: kynU (HUW48_17195).
5) 3-Hydroxyanthranilate => 2-Amino-3-carboxymuconate semialdehyde. 3-Hydroxyanthranilate + Oxygen <=> 2-Amino-3-carboxymuconate semialdehyde (R02665, EC 1.13.11.6). Catalysed by 3-hydroxyanthranilate 3,4-dioxygenase: HUW48_01440.
6) 2-Amino-3-carboxymuconate semialdehyde => Quinolinate. Quinolinate + H2O <=> 2-Amino-3-carboxymuconate semialdehyde (R04293). Non-enzymatic.
7) Quinolinate => Nicotinate D-ribonucleotide. Nicotinate D-ribonucleotide + Diphosphate + CO2 <=> Quinolinate + 5-Phospho-alpha-D-ribose 1-diphosphate (R03348, EC 2.4.2.19). Catalysed by nicotinate-nucleotide pyrophosphorylase (carboxylating): nadC (HUW48_24465).
8) Nicotinate D-ribonucleotide => Deamino-NAD+. ATP + Nicotinate D-ribonucleotide <=> Diphosphate + Deamino-NAD+ (R03005, EC 2.7.7.18). Catalysed by nicotinate-nucleotide adenylyltransferase: HUW48_20745.
9) Deamino-NAD+ => NAD+. ATP + Deamino-NAD+ + L-Glutamine + H2O <=> AMP + Diphosphate + NAD+ + L-Glutamate (R00257, EC 6.3.5.1). Catalysed by NAD+ synthase (glutamine-hydrolysing): nadE (HUW48_19685).

## Reaction sequence 12
1) L-Glutamine => Carbamoyl phosphate. 2 ATP + L-Glutamine + HCO3- + H2O <=> 2 ADP + Orthophosphate + L-Glutamate + Carbamoyl phosphate (R00575, EC 6.3.5.5). Catalysed by carbamoyl-phosphate synthase large subunit: HUW48_04515, HUW48_13440, carB (HUW48_23540); carbamoyl-phosphate synthase small subunit: carA (HUW48_20405).
2) Carbamoyl phosphate => N-Carbamoyl-L-aspartate. Carbamoyl phosphate + L-Aspartate <=> Orthophosphate + N-Carbamoyl-L-aspartate (R01397, EC 2.1.3.2). Catalysed by aspartate carbamoyltransferase catalytic subunit: HUW48_16835.
3) N-Carbamoyl-L-aspartate => (S)-Dihydroorotate. (S)-Dihydroorotate + H2O <=> N-Carbamoyl-L-aspartate (R01993, EC 3.5.2.3). Catalysed by dihydroorotase: pyrC (HUW48_21035), HUW48_23940, HUW48_26075.
4) (S)-Dihydroorotate => Orotate. (S)-Dihydroorotate + Quinone <=> Orotate + Hydroquinone (R01868, EC 1.3.5.2). Catalysed by dihydroorotate dehydrogenase: HUW48_07890.
5) Orotate + 5-Phospho-alpha-D-ribose 1-diphosphate => Orotidine 5'-phosphate. Orotidine 5'-phosphate + Diphosphate <=> Orotate + 5-Phospho-alpha-D-ribose 1-diphosphate (R01870, EC 2.4.2.10). Catalysed by orotate phosphoribosyltransferase: HUW48_10915.
6) Orotidine 5'-phosphate => UMP. Orotidine 5'-phosphate <=> UMP + CO2 (R00965, EC 4.1.1.23). Catalysed by orotidine-5'-phosphate decarboxylase: pyrF (HUW48_19425).

## Reaction sequence 13 (genes listed for only part of it)
1) Malonyl-[acyl-carrier protein] => Malonyl-[acp] methyl ester. Reaction R09543. No gene is listed for this step.
2) Malonyl-[acp] methyl ester => 3-Ketoglutaryl-[acp] methyl ester. Malonyl-[acp] methyl ester + Malonyl-[acyl-carrier protein] <=> 3-Ketoglutaryl-[acp] methyl ester + CO2 + Acyl-carrier protein (R10115, EC 2.3.1.179). Catalysed by 3-oxoacyl-[acyl-carrier-protein] synthase II: fabF (HUW48_19695), fabF (HUW48_23985).
3) 3-Ketoglutaryl-[acp] methyl ester => 3-Hydroxyglutaryl-[acp] methyl ester. 3-Ketoglutaryl-[acp] methyl ester + NADPH + H+ <=> 3-Hydroxyglutaryl-[acp] methyl ester + NADP+ (R10116, EC 1.1.1.100). Catalysed by 3-oxoacyl-[acyl-carrier protein] reductase: HUW48_01430, HUW48_09440, fabG (HUW48_19015).
4) 3-Hydroxyglutaryl-[acp] methyl ester => Enoylglutaryl-[acp] methyl ester. Reaction R10117. No gene is listed for this step.
5) Enoylglutaryl-[acp] methyl ester => Glutaryl-[acp] methyl ester. Enoylglutaryl-[acp] methyl ester + NADPH + H+ <=> Glutaryl-[acp] methyl ester + NADP+ (R10118, EC 1.3.1.10). Catalysed by enoyl-[acyl-carrier protein] reductase I: HUW48_04855.
6) Glutaryl-[acp] methyl ester => 3-Ketopimeloyl-[acp] methyl ester. Glutaryl-[acp] methyl ester + Malonyl-[acyl-carrier protein] <=> 3-Ketopimeloyl-[acp] methyl ester + CO2 + Acyl-carrier protein (R10119, EC 2.3.1.179). Catalysed by 3-oxoacyl-[acyl-carrier-protein] synthase II: fabF.
7) 3-Ketopimeloyl-[acp] methyl ester => 3-Hydroxypimeloyl-[acp] methyl ester. 3-Ketopimeloyl-[acp] methyl ester + NADPH + H+ <=> 3-Hydroxypimeloyl-[acp] methyl ester + NADP+ (R10120, EC 1.1.1.100). Catalysed by 3-oxoacyl-[acyl-carrier protein] reductase: HUW48_01430, HUW48_09440, fabG.
8) 3-Hydroxypimeloyl-[acp] methyl ester => Enoylpimeloyl-[acp] methyl ester. Reaction R10121. No gene is listed for this step.
9) Enoylpimeloyl-[acp] methyl ester => Pimeloyl-[acyl-carrier protein] methyl ester. Enoylpimeloyl-[acp] methyl ester + NADPH + H+ <=> Pimeloyl-[acyl-carrier protein] methyl ester + NADP+ (R10122, EC 1.3.1.10). Catalysed by enoyl-[acyl-carrier protein] reductase I: HUW48_04855.
10) Pimeloyl-[acyl-carrier protein] methyl ester => Pimeloyl-[acyl-carrier protein]. Reaction R09725. No gene is listed for this step.

## Reaction sequence 14 (genes listed for only part of it)
1) GTP => (8S)-3',8-Cyclo-7,8-dihydroguanosine 5'-triphosphate. GTP + S-Adenosyl-L-methionine + Reduced acceptor <=> (8S)-3',8-Cyclo-7,8-dihydroguanosine 5'-triphosphate + 5'-Deoxyadenosine + L-Methionine + Acceptor (R09394, EC 4.1.99.22). Catalysed by GTP 3',8-cyclase: moaA (HUW48_03525).
2) (8S)-3',8-Cyclo-7,8-dihydroguanosine 5'-triphosphate => Precursor Z. (8S)-3',8-Cyclo-7,8-dihydroguanosine 5'-triphosphate + H2O <=> Precursor Z + Diphosphate (R11372, EC 4.6.1.17). Catalysed by cyclic pyranopterin monophosphate synthase: moaC (HUW48_03505).
3) Precursor Z => Molybdopterin. Precursor Z + 2 Thiocarboxy-[sulfur-carrier protein] <=> Molybdopterin + 2 Sulfur-carrier protein (R09395, EC 2.8.1.12). Catalysed by molybdopterin synthase catalytic subunit: HUW48_03515.
4) Molybdopterin => Adenylated molybdopterin. Reaction R09726. No gene is listed for this step.
5) Adenylated molybdopterin => Molybdoenzyme molybdenum cofactor. Adenylated molybdopterin + Molybdate <=> Molybdoenzyme molybdenum cofactor + AMP + H2O (R09735, EC 2.10.1.1). Catalysed by molybdopterin molybdotransferase: HUW48_03490.

## Reaction sequence 15 (genes listed for only part of it)
1) Phosphoenolpyruvate => (2R)-O-Phospho-3-sulfolactate. (2R)-O-Phospho-3-sulfolactate <=> Sulfite + Phosphoenolpyruvate (R07476, EC 4.4.1.19). Catalysed by phosphosulfolactate synthase: HUW48_26315.
2) (2R)-O-Phospho-3-sulfolactate => (2R)-3-Sulfolactate. (2R)-O-Phospho-3-sulfolactate + H2O <=> (2R)-3-Sulfolactate + Orthophosphate (R05789, EC 3.1.3.71). Catalysed by 2-phosphosulfolactate phosphatase: HUW48_07660.
3) (2R)-3-Sulfolactate => 3-Sulfopyruvate. (2R)-3-Sulfolactate + NAD+ <=> 3-Sulfopyruvate + NADH + H+ (R07136, EC 1.1.1.337). Catalysed by L-2-hydroxycarboxylate dehydrogenase (NAD+): HUW48_20385.
4) 3-Sulfopyruvate => Sulfoacetaldehyde. Reaction R05774. No gene is listed for this step.
5) Sulfoacetaldehyde => Coenzyme M. Reaction R09153. No gene is listed for this step.

## Reaction sequence 16 (genes listed for only part of it)
1) Tetrahydrofolate => 5,10-Methylenetetrahydrofolate. 5,10-Methylenetetrahydrofolate + Glycine + H2O <=> Tetrahydrofolate + L-Serine (R00945, EC 2.1.2.1). Catalysed by glycine hydroxymethyltransferase: HUW48_24310.
2) 5,10-Methylenetetrahydrofolate <=> 5,10-Methenyltetrahydrofolate. 5,10-Methylenetetrahydrofolate + NADP+ <=> 5,10-Methenyltetrahydrofolate + NADPH (R01220, EC 1.5.1.5). Catalysed by methylenetetrahydrofolate dehydrogenase (NADP+) / methenyltetrahydrofolate cyclohydrolase: HUW48_15565.
3) 5,10-Methenyltetrahydrofolate <=> 10-Formyltetrahydrofolate. 5,10-Methenyltetrahydrofolate + H2O <=> 10-Formyltetrahydrofolate + H+ (R01655, EC 3.5.4.9). Catalysed by methylenetetrahydrofolate dehydrogenase (NADP+) / methenyltetrahydrofolate cyclohydrolase: HUW48_15565.
4) 10-Formyltetrahydrofolate => Tetrahydrofolate. Reaction R00943. No gene is listed for this step.

## Further reactions
- Uroporphyrinogen III => Precorrin 2. 2 S-Adenosyl-L-methionine + Uroporphyrinogen III <=> 2 S-Adenosyl-L-homocysteine + Precorrin 2 (R03194, EC 2.1.1.107). Catalysed by uroporphyrin-III C-methyltransferase: cobA (HUW48_26420).
- 4-Amino-5-hydroxymethyl-2-methylpyrimidine diphosphate + 2-(2-Carboxy-4-methylthiazol-5-yl)ethyl phosphate => Thiamin monophosphate. 4-Amino-5-hydroxymethyl-2-methylpyrimidine diphosphate + 2-(2-Carboxy-4-methylthiazol-5-yl)ethyl phosphate <=> Thiamin monophosphate + Diphosphate + CO2 (R10712, EC 2.5.1.3). Catalysed by thiamine-phosphate pyrophosphorylase: HUW48_25755.
- Thiamin monophosphate => Thiamin diphosphate. ATP + Thiamin monophosphate <=> ADP + Thiamin diphosphate (R00617, EC 2.7.4.16). Catalysed by thiamine-monophosphate kinase: thiL (HUW48_14555).
- 2-Methoxy-6-all-trans-polyprenyl-1,4-benzoquinol => 5-Methoxy-2-methyl-3-(all-trans-polyprenyl)benzene-1,4-diol. S-Adenosyl-L-methionine + 2-Methoxy-6-all-trans-polyprenyl-1,4-benzoquinol <=> S-Adenosyl-L-homocysteine + 5-Methoxy-2-methyl-3-(all-trans-polyprenyl)benzene-1,4-diol (R09737, EC 2.1.1.201). Catalysed by demethylmenaquinone methyltransferase / 2-methoxy-6-polyprenyl-1,4-benzoquinol methylase: ubiE.
- Cob(II)yrinate a,c diamide => Adenosyl cobyrinate a,c diamide. 2 ATP + 2 Cob(II)yrinate a,c diamide + [Reduced NADPH---hemoprotein reductase] <=> 2 Triphosphate + 2 Adenosyl cobyrinate a,c diamide + [Oxidized NADPH---hemoprotein reductase] (R12184, EC 2.5.1.17). Catalysed by cob(I)alamin adenosyltransferase: HUW48_19585.
- Coproporphyrin III => Fe-coproporphyrin III. Fe-coproporphyrin III + 2 H+ <=> Coproporphyrin III + Fe2+ (R11329, EC 4.99.1.9). Catalysed by protoporphyrin/coproporphyrin ferrochelatase: hemH.
- D-Fructose 6-phosphate => D-Mannose 6-phosphate. D-Mannose 6-phosphate <=> D-Fructose 6-phosphate (R00772, EC 5.3.1.8). Catalysed by mannose-6-phosphate isomerase: HUW48_03420.
- D-Glucose 1-phosphate => UDP-glucose. UTP + D-Glucose 1-phosphate <=> Diphosphate + UDP-glucose (R00289, EC 2.7.7.9). Catalysed by UTP--glucose-1-phosphate uridylyltransferase: galU (HUW48_23215).
- UDP-glucose => UDP-glucuronate. UDP-glucose + H2O + 2 NAD+ <=> UDP-glucuronate + 2 NADH + 2 H+ (R00286, EC 1.1.1.22). Catalysed by UDPglucose 6-dehydrogenase: HUW48_21425.
- L-Gulonate => L-Gulono-1,4-lactone. L-Gulono-1,4-lactone + H2O <=> L-Gulonate (R02933, EC 3.1.1.17). Catalysed by gluconolactonase: HUW48_03410, HUW48_06260, HUW48_16980, HUW48_17070.
- 2-Oxo-3-hydroxy-4-phosphobutanoate <=> O-Phospho-4-hydroxy-L-threonine. O-Phospho-4-hydroxy-L-threonine + 2-Oxoglutarate <=> 2-Oxo-3-hydroxy-4-phosphobutanoate + L-Glutamate (R05085, EC 2.6.1.52). Catalysed by phosphoserine aminotransferase: HUW48_05815.
- 3-Amino-2-oxopropyl phosphate => Pyridoxine phosphate. 3-Amino-2-oxopropyl phosphate + 1-Deoxy-D-xylulose 5-phosphate <=> Pyridoxine phosphate + Orthophosphate + 2 H2O (R05838, EC 2.6.99.2). Catalysed by pyridoxine 5-phosphate synthase: HUW48_02590.
- Pyridoxine phosphate => Pyridoxal phosphate. Pyridoxine phosphate + Oxygen <=> Hydrogen peroxide + Pyridoxal phosphate (R00278, EC 1.4.3.5). Catalysed by pyridoxamine 5'-phosphate oxidase: pdxH (HUW48_11790).
- 8-Amino-7-(carboxyamino)nonanoate => Dethiobiotin. 8-Amino-7-(carboxyamino)nonanoate + ATP <=> Dethiobiotin + ADP + Orthophosphate (R12934, EC 6.3.3.3). Catalysed by dethiobiotin synthetase: bioD.
- Chorismate => 4-Amino-4-deoxychorismate. Chorismate + L-Glutamine <=> 4-Amino-4-deoxychorismate + L-Glutamate (R01716, EC 2.6.1.85). Catalysed by para-aminobenzoate synthetase component I: HUW48_09660.
- 4-Amino-4-deoxychorismate => 4-Aminobenzoate. 4-Amino-4-deoxychorismate <=> 4-Aminobenzoate + Pyruvate (R05553, EC 4.1.3.38). Catalysed by 4-amino-4-deoxychorismate lyase: HUW48_12105.
- Phylloquinone => Phylloquinol. Phylloquinone + NADH + H+ <=> Phylloquinol + NAD+ (R03816, EC 1.6.5.2). Catalysed by NAD(P)H dehydrogenase (quinone): HUW48_13770.
- Heme => Heme O. Heme + H2O + trans,trans-Farnesyl diphosphate <=> Heme O + Diphosphate (R07411, EC 2.5.1.141). Catalysed by heme o synthase: cyoE (HUW48_03790).
- Heme O => Heme A. Heme O + H2O + 2 Acceptor <=> Heme A + 2 Reduced acceptor (R07412, EC 1.17.99.9). Catalysed by heme a synthase: HUW48_03785.
- GTP => 7,8-Dihydroneopterin 3'-triphosphate. GTP + H2O <=> 7,8-Dihydroneopterin 3'-triphosphate + Formate (R00424, EC 3.5.4.16). Catalysed by GTP cyclohydrolase IA: folE.
- 7,8-Dihydroneopterin 3'-triphosphate => 6-Pyruvoyltetrahydropterin. 7,8-Dihydroneopterin 3'-triphosphate <=> 6-Pyruvoyltetrahydropterin + Triphosphate (R04286, EC 4.2.3.12). Catalysed by 6-pyruvoyltetrahydropterin/6-carboxytetrahydropterin synthase: HUW48_06105, HUW48_21130.
- 4-Methyl-5-(2-phosphooxyethyl)thiazole + 4-Amino-5-hydroxymethyl-2-methylpyrimidine diphosphate => Thiamin monophosphate. 4-Amino-5-hydroxymethyl-2-methylpyrimidine diphosphate + 4-Methyl-5-(2-phosphooxyethyl)thiazole <=> Diphosphate + Thiamin monophosphate (R03223, EC 2.5.1.3). Catalysed by thiamine-phosphate pyrophosphorylase: HUW48_25755.
- Menaquinone => Menaquinol. Menaquinone + H+ + NADH <=> Menaquinol + NAD+ (R02964, EC 1.6.5.2). Catalysed by NAD(P)H dehydrogenase (quinone): HUW48_13770.
- NAD+ => NADP+. ATP + NAD+ <=> ADP + NADP+ (R00104, EC 2.7.1.23). Catalysed by NAD+ kinase: HUW48_02625.
- Dihydrofolate <=> Folate. Dihydrofolate + NAD+ <=> Folate + NADH + H+ (R02235, EC 1.5.1.3). Catalysed by dihydrofolate reductase: HUW48_14615.
- Folate => Tetrahydrofolate. Tetrahydrofolate + 2 NAD+ <=> Folate + 2 NADH + 2 H+ (R00937, EC 1.5.1.3). Catalysed by dihydrofolate reductase: HUW48_14615.
- Tetrahydrofolate <=> THF-L-glutamate. ATP + Tetrahydrofolate + L-Glutamate <=> ADP + Orthophosphate + THF-L-glutamate (R00942, EC 6.3.2.17). Catalysed by dihydrofolate synthase / folylpolyglutamate synthase: HUW48_10420.
- Folate => Tetrahydrofolate. Tetrahydrofolate + 2 NADP+ <=> Folate + 2 NADPH + 2 H+ (R00940, EC 1.5.1.3). Catalysed by dihydrofolate reductase: HUW48_14615.
- Dihydrofolate <=> Folate. Dihydrofolate + NADP+ <=> Folate + NADPH + H+ (R02236, EC 1.5.1.3). Catalysed by dihydrofolate reductase: HUW48_14615.
- UDP-glucuronate <=> UDP-D-galacturonate (R01385, EC 5.1.3.6). Catalysed by UDP-glucuronate 4-epimerase: HUW48_11355.
- Enzyme N6-(dihydrolipoyl)lysine <=> Enzyme N6-(lipoyl)lysine. Enzyme N6-(dihydrolipoyl)lysine + NAD+ <=> Enzyme N6-(lipoyl)lysine + NADH + H+ (R07618, EC 1.8.1.4). Catalysed by dihydrolipoyl dehydrogenase: lpdA (HUW48_18965), lpdA (HUW48_22900).
- L-Methionine => S-Adenosyl-L-methionine. Orthophosphate + Diphosphate + S-Adenosyl-L-methionine <=> ATP + L-Methionine + H2O (R00177, EC 2.5.1.6). Catalysed by S-adenosylmethionine synthetase: HUW48_26265.
- Nicotinamide => Nicotinate. Nicotinamide + H2O <=> Nicotinate + Ammonia (R01268, EC 3.5.1.19). Catalysed by nicotinamidase/pyrazinamidase: pncA (HUW48_15685).
- Nicotinate => Nicotinate D-ribonucleotide. Nicotinate D-ribonucleotide + Diphosphate + ADP + Orthophosphate <=> Nicotinate + 5-Phospho-alpha-D-ribose 1-diphosphate + ATP + H2O + H+ (R01724, EC 6.3.4.21). Catalysed by nicotinate phosphoribosyltransferase: HUW48_04000.
- Cob(I)alamin => Cobamide coenzyme. ATP + Cob(I)alamin <=> Triphosphate + Cobamide coenzyme (R01492, EC 2.5.1.17). Catalysed by cob(I)alamin adenosyltransferase: HUW48_19585.
- 3-(4-Hydroxyphenyl)pyruvate => Homogentisate. 3-(4-Hydroxyphenyl)pyruvate + Oxygen <=> Homogentisate + CO2 (R02521, EC 1.13.11.27). Catalysed by 4-hydroxyphenylpyruvate dioxygenase: hppD (HUW48_05210).
- L-Cysteine => [Enzyme]-S-sulfanylcysteine. [Enzyme]-cysteine + L-Cysteine <=> [Enzyme]-S-sulfanylcysteine + L-Alanine (R07460, EC 2.8.1.7). Catalysed by cysteine desulfurase: HUW48_02710, HUW48_07585.
- 7,8-Dihydrobiopterin => Tetrahydrobiopterin. Tetrahydrobiopterin + NADP+ <=> 7,8-Dihydrobiopterin + NADPH + H+ (R11765, EC 1.5.1.3). Catalysed by dihydrofolate reductase: HUW48_14615.
- THF-polyglutamate <=> THF-polyglutamate. ATP + THF-polyglutamate(n) + L-Glutamate <=> ADP + Orthophosphate + THF-polyglutamate(n+1) (R04241, EC 6.3.2.17). Catalysed by dihydrofolate synthase / folylpolyglutamate synthase: HUW48_10420.

This pathway is Biosynthesis of cofactors - Adhaeribacter radiodurans.
KEGG pathway add01240
Class: Pathway map

## Modules complete in this genome
- Tetrahydrofolate biosynthesis, GTP => THF (M00126)
- Adenine ribonucleotide biosynthesis, IMP => ADP,ATP (M00049)
- Pyrimidine ribonucleotide biosynthesis, UMP => UDP/UTP,CDP/CTP (M00052)
- Pantothenate biosynthesis, valine/L-aspartate => pantothenate (M00119)
- Coenzyme A biosynthesis, pantothenate => CoA (M00120)
- Heme biosynthesis, plants and bacteria, glutamate => heme (M00121)
- Biotin biosynthesis, pimeloyl-ACP/CoA => biotin (M00123)
- Lipoic acid biosynthesis, plants and bacteria, octanoyl-ACP => dihydrolipoyl-E2/H (M00881)
